Reactions with no subsystem in Methylotenera mobilis (strain JLW8 / ATCC BAA-1282 / DSM 17540) (part 2 of 4)
Subsystem of Path2Models BMID000000140785, a genome-scale metabolic model of Methylotenera mobilis (strain JLW8 / ATCC BAA-1282 / DSM 17540). It holds 595 reactions and 393 genes.

- 3 H(+) + NADP(+) + divinyl protochlorophyllide a <-> NADPH + 131-oxo-magnesium-protoporphyrin IX 13-monomethyl ester in the intracellular. MNXR37828_i (EC 1.14.13.-), no gene assigned.
- 3 H(+) + NADP(+) + 131-oxo-magnesium-protoporphyrin IX 13-monomethyl ester <-> NADPH + 131-hydroxy-magnesium-protoporphyrin IX 13-monomethyl ester in the intracellular. MNXR37827_i (EC 1.14.13.-), no gene assigned.
- H2O + NADPH + magnesium-protoporphyrin IX 13-monomethyl ester <-> 3 H(+) + NADP(+) + 131-hydroxy-magnesium-protoporphyrin IX 13-monomethyl ester in the intracellular. MNXR52397_i (EC 1.14.13.-), no gene assigned.
- H(+) + oxalatosuccinate(3-) + NADPH <-> D-threo-isocitrate(3-) + NADP(+) in the intracellular. MNXR5632_i (EC 1.1.1.-, 1.1.1.42), encoded by MetaCyc_GHCF_614_MONOMER.
- D-threo-isocitrate(3-) + NADP(+) <-> CO(2) + 2-oxoglutarate + NADPH in the intracellular. MNXR3069_i (EC 1.1.1.42), encoded by MetaCyc_GHCF_614_MONOMER.
- 3 H(+) + NH4(+) + 2 reduced ferredoxin + 2-oxoglutarate <-> 2 oxidized ferredoxin + H2O + L-glutamate in the intracellular. L-glutamate:ferredoxin oxidoreductase (deaminating) (EC 1.4.7.1), encoded by MetaCyc_GHCF_2364_MONOMER.
- H(+) + CO(2) + reduced ferredoxin <-> oxidized ferredoxin + H2O + carbon monoxide in the intracellular. MNXR57132_i (EC 1.2.7.4), no gene assigned.
- 3 H(+) + 5'-deoxyadenosine + formate + L-methionine zwitterion + 4-amino-2-methyl-5-phosphonatomethylpyrimidine(2-) + carbon monoxide <-> S-adenosyl-L-methionine + 5-amino-1-(5-phosphonato-D-ribosyl)imidazol-3-ium in the intracellular. MNXR57577_i (EC 4.1.99.17), encoded by MetaCyc_GHCF_35_MONOMER.
- S-adenosyl-L-homocysteine + N7-methylguanine46 in tRNA <-> guanine46 in tRNA + S-adenosyl-L-methionine in the intracellular. MNXR24845_i (EC 2.1.1.33), encoded by MetaCyc_GHCF_303_MONOMER.
- S-adenosyl-L-homocysteine + a methylated methyl acceptor <-> S-adenosyl-L-methionine + a demethylated methyl acceptor in the intracellular. MNXR49698_i (EC 2.1.1.-), no gene assigned.
- precorrin-7: C44H52N4O14 + S-adenosyl-L-methionine <-> precorrin-8X(7-) + S-adenosyl-L-homocysteine + 2 H(+) in the intracellular. RXN-13826, no gene assigned.
- precorrin-6B + S-adenosyl-L-methionine <-> precorrin-7: C44H52N4O14 + S-adenosyl-L-homocysteine + CO(2) + 3 H(+) in the intracellular. RXN-13824, no gene assigned.
- H(+) + S-adenosyl-L-homocysteine + ubiquinol-9 <-> S-adenosyl-L-methionine + 3-demethylubiquinol-9 in the intracellular. MNXR35271_i (EC 2.1.1.64), encoded by MetaCyc_GHCF_930_MONOMER.
- 2 H(+) + precorrin-4(8-) + S-adenosyl-L-homocysteine <-> S-adenosyl-L-methionine + precorrin-3B in the intracellular. MNXR36765_i (EC 2.1.1.131), no gene assigned.
- H2O + NAD(+) + precorrin-3B <-> H(+) + NADH(2-) + precorrin-3A(7-) + dioxygen in the intracellular. MNXR37261_i (EC 1.14.13.83), no gene assigned.
- NADH(2-) + H2O <-> (6S)-6beta-hydroxy-1,4,5,6-tetrahydronicotinamide adenine dinucleotide in the intracellular. MNXR22348_i, no gene assigned.
- CoA + 2-oxoglutarate + NAD(+) <-> NADH(2-) + CO(2) + succinyl-CoA in the intracellular. MNXR61625_i, encoded by MetaCyc_GHCF_677_MONOMER.
- H2O + (S)-2,3,4,5-tetrahydrodipicolinate(2-) + succinyl-CoA <-> CoA + L-2-succinylamino-6-oxoheptanedioate(3-) in the intracellular. MNXR64196_i (EC 2.3.1.117), encoded by MetaCyc_GHCF_723_MONOMER.
- H(+) + a [2-oxoglutarate dehydrogenase E2 protein] N6-dihydrolipoyl-L-lysine + succinyl-CoA <-> CoA + a [2-oxoglutarate dehydrogenase E2 protein] N6-S-succinyldihydrolipoyl-L-lysine in the intracellular. MNXR63852_i (EC 2.3.1.61), no gene assigned.
- 2 H(+) + a [2-oxoglutarate dehydrogenase E2 protein] N6-lipoyl-L-lysine + 2-oxoglutarate <-> a [2-oxoglutarate dehydrogenase E2 protein] N6-S-succinyldihydrolipoyl-L-lysine + CO(2) in the intracellular. MNXR19607_i (EC 1.2.4.2), no gene assigned.
- H(+) + 2-acetyllactate + an oxidized electron acceptor <-> CO(2) + butane-2,3-dione + AH2 in the intracellular. MNXR63289_i, no gene assigned.
- AH2 + fumarate(2-) <-> succinate(2-) + an oxidized electron acceptor in the intracellular. succinate:acceptor oxidoreductase (EC 1.3.99.1), encoded by Mmol_0757 or Mmol_0758 or Mmol_0759 or Mmol_0760.
- 2 H(+) + ascorbate + an oxidized electron acceptor <-> AH2 + Ascorbate radical in the intracellular. MNXR62255_i, no gene assigned.
- H(+) + formate + an oxidized electron acceptor <-> CO(2) + AH2 in the intracellular. formate:acceptor oxidoreductase (EC 1.1.99.33), encoded by MetaCyc_GHCF_2085_MONOMER or MetaCyc_GHCF_2087_MONOMER or MetaCyc_GHCF_2089_MONOMER.
- H(+) + NADH(2-) + an oxidized electron acceptor <-> AH2 + NAD(+) in the intracellular. NADH:acceptor oxidoreductase (EC 1.6.99.3, 1.6.99.5), encoded by MetaCyc_GHCF_1644_MONOMER or MetaCyc_GHCF_1647_MONOMER or MetaCyc_GHCF_1639_MONOMER or MetaCyc_GHCF_1642_MONOMER or MetaCyc_GHCF_1643_MONOMER or MetaCyc_GHCF_1645_MONOMER or MetaCyc_GHCF_1646_MONOMER or MetaCyc_GHCF_1648_MONOMER or MetaCyc_GHCF_2088_MONOMER.
- AH2 + L-xylo-hexos-2-ulose <-> L-sorbopyranose + an oxidized electron acceptor in the intracellular. L-sorbose:acceptor 1-oxidoreductase (EC 1.1.99.32), no gene assigned.
- AH2 + L-sorbopyranose <-> D-glucitol + an oxidized electron acceptor in the intracellular. D-Sorbitol:(acceptor) 1-oxidoreductase (EC 1.1.99.21), no gene assigned.
- 2 H2O + an oxidized electron acceptor <-> hydrogen peroxide + AH2 in the intracellular. donor:hydrogen-peroxide oxidoreductase (EC 1.11.1.16, 1.11.1.21, 1.11.1.7), encoded by MetaCyc_GHCF_151_MONOMER.
- H2O + hydroxylamine + an oxidized electron acceptor <-> NH4(+) + AH2 + dioxygen in the intracellular. ammonia monooxygenase (EC 1.14.99.39), no gene assigned.
- H2O + 3-demethylubiquinol-8 + an oxidized electron acceptor <-> 5-methoxy-2-methyl-3-octaprenylhydroquinone + AH2 + dioxygen in the intracellular. MNXR62055_i (EC 1.14.-.-), encoded by MetaCyc_GHCF_609_MONOMER.
- H(+) + 2-dehydro-L-idonate + AH2 <-> L-sorbosone 2,6-lactone + H2O + an oxidized electron acceptor in the intracellular. MNXR63686_i (EC 1.1.1.-), encoded by MetaCyc_GHCF_694_MONOMER.
- L-xylo-hexos-2-ulose <-> L-sorbosone 2,6-lactone in the intracellular. MNXR63616_i, no gene assigned.
- H(+) + ascorbate + AH2 <-> L-sorbosone 1,4-lactone + an oxidized electron acceptor in the intracellular. MNXR63618_i, encoded by MetaCyc_GHCF_694_MONOMER.
- L-xylo-hexos-2-ulose <-> L-sorbosone 1,4-lactone in the intracellular. MNXR63617_i, no gene assigned.
- 2 H(+) + 2-iminoacetate + 5'-deoxyadenosine + L-methionine zwitterion + 4-methylphenol + an oxidized electron acceptor <-> S-adenosyl-L-methionine + AH2 + L-tyrosine zwitterion in the intracellular. MNXR57578_i (EC 4.1.99.19), no gene assigned.
- H(+) + precorrin-3A(7-) + S-adenosyl-L-homocysteine <-> S-adenosyl-L-methionine + precorrin-2(7-) in the intracellular. MNXR4115_i (EC 2.1.1.130), no gene assigned.
- 4 H(+) + cobalt-precorrin-2 <-> precorrin-2(7-) + Co(2+) in the intracellular. MNXR63613_i (EC 4.99.1.3), no gene assigned.
- H(+) + ubiquinol-7 + S-adenosyl-L-homocysteine <-> S-adenosyl-L-methionine + 3-demethylubiquinol-7 in the intracellular. MNXR23718_i (EC 2.1.1.64), encoded by MetaCyc_GHCF_930_MONOMER.
- 2 H(+) + S-adenosyl-L-methionine + cobalt-precorrin-7 <-> CO(2) + S-adenosyl-L-homocysteine + cobalt-precorrin-8x in the intracellular. MNXR9219_i (EC 2.1.1.196), no gene assigned.
- cobalt-precorrin-8x <-> cobyrinate in the intracellular. MNXR37818_i, no gene assigned.
- H(+) + an ubiquinol + S-adenosyl-L-homocysteine <-> S-adenosyl-L-methionine + a demethylated ubiquinol in the intracellular. MNXR21696_i (EC 2.1.1.64), encoded by MetaCyc_GHCF_930_MONOMER.
- H(+) + S-adenosyl-L-homocysteine + cobalt-precorrin-7 <-> S-adenosyl-L-methionine + cobalt-precorrin-6B in the intracellular. MNXR17541_i (EC 2.1.1.-), no gene assigned.
- H(+) + cobalt-precorrin-6A + NADPH <-> cobalt-precorrin-6B + NADP(+) in the intracellular. MNXR1262_i, no gene assigned.
- 2 H(+) + riboflavin + NADPH <-> H(+) + reduced riboflavin + NADP(+) in the intracellular. reduced-riboflavin:NADP+ oxidoreductase (EC 1.5.1.30, 1.5.1.41), encoded by MetaCyc_GHCF_99_MONOMER.
- H(+) + NADPH + selenodiglutathione(2-) <-> H(+) + NADP(+) + glutathione + glutathioselenol(1-) in the intracellular. MNXR62701_i, no gene assigned.
- H(+) + NADPH + glutathioselenol(1-) <-> NADP(+) + glutathione + hydrogen selenide in the intracellular. MNXR62703_i, no gene assigned.
- elemental sulfur + glutathione <-> S-sulfanylglutathionate(1-) in the intracellular. MNXR24790_i, no gene assigned.
- 2 H(+) + 2 S-sulfanylglutathionate(1-) <-> bisorganyltrisulfane + hydrogen sulfide in the intracellular. MNXR37333_i, no gene assigned.
- 2 H(+) + 2 a reduced c-type cytochrome + elemental sulfur <-> 2 ferricytochrome c + hydrogen sulfide in the intracellular. MNXR63457_i (EC 1.8.2.3), encoded by MetaCyc_GHCF_65_MONOMER or MetaCyc_GHCF_693_MONOMER.
- 2 H2O + 4 ferricytochrome c <-> 4 a reduced c-type cytochrome + dioxygen in the intracellular. MNXR61914_i (EC 1.9.3.1), encoded by MetaCyc_GHCF_561_MONOMER or MetaCyc_GHCF_571_MONOMER or MetaCyc_GHCF_744_MONOMER or MetaCyc_GHCF_1083_MONOMER or MetaCyc_GHCF_562_MONOMER or MetaCyc_GHCF_568_MONOMER or MetaCyc_GHCF_570_MONOMER or MetaCyc_GHCF_745_MONOMER.
- 2 H2O + 2 ferricytochrome c <-> 2 a reduced c-type cytochrome + hydrogen peroxide in the intracellular. MNXR61915_i (EC 1.11.1.5), encoded by MetaCyc_GHCF_1613_MONOMER.
- a reduced c-type cytochrome + an oxidized cytochrome c554 <-> a reduced cytochrome c554 + ferricytochrome c in the intracellular. MNXR63084_i, no gene assigned.
- 3 H(+) + a reduced c-type cytochrome + nitric oxide <-> ferricytochrome c + hydroxylamine in the intracellular. MNXR63083_i (EC 1.7.2.-), no gene assigned.
- H2O + 2 ferricytochrome c + hydroxylamine <-> 5 H(+) + nitrite + 2 a reduced c-type cytochrome in the intracellular. MNXR61976_i (EC 1.7.2.-), no gene assigned.
- 2 a reduced c-type cytochrome + L-glutamine residue <-> an ubiquinol + 2 ferricytochrome c in the intracellular. MNXR61449_i (EC 1.10.2.2), encoded by MetaCyc_GHCF_336_MONOMER.
- succinate(2-) + L-glutamine residue <-> an ubiquinol + fumarate(2-) in the intracellular. MNXR64189_i (EC 1.3.5.1), encoded by MetaCyc_GHCF_780_MONOMER or MetaCyc_GHCF_782_MONOMER or MetaCyc_GHCF_783_MONOMER.
- 5 H(+) + NADH(2-) + L-glutamine residue <-> 4 H(+) + an ubiquinol + NAD(+) in the intracellular. MNXR62045_i (EC 1.6.5.3), encoded by MetaCyc_GHCF_1637_MONOMER or MetaCyc_GHCF_1638_MONOMER or MetaCyc_GHCF_1640_MONOMER or MetaCyc_GHCF_1641_MONOMER or MetaCyc_GHCF_1644_MONOMER or MetaCyc_GHCF_1650_MONOMER or MetaCyc_GHCF_1649_MONOMER.
- (S)-dihydroorotate + L-glutamine residue <-> an ubiquinol + orotate in the intracellular. MNXR63948_i (EC 1.3.5.2, 1.3.99.11), encoded by MetaCyc_GHCF_1997_MONOMER.
- H(+) + NADH(2-) + L-glutamine residue <-> an ubiquinol + NAD(+) in the intracellular. MNXR63912_i (EC 1.6.5.3, 1.6.5.9), encoded by MetaCyc_GHCF_1641_MONOMER or MetaCyc_GHCF_1644_MONOMER or MetaCyc_GHCF_1650_MONOMER.
- a reduced electron-transfer flavoprotein + L-glutamine residue <-> an ubiquinol + an oxidized electron-transfer flavoprotein in the intracellular. MNXR61470_i (EC 1.5.5.1), encoded by MetaCyc_GHCF_150_MONOMER.
- H2O + pyruvate + L-glutamine residue <-> CO(2) + an ubiquinol + acetate in the intracellular. MNXR62394_i (EC 1.2.5.1), encoded by MetaCyc_GHCF_676_MONOMER.
- 2 H(+) + acetate + L-selenocysteine zwitterion <-> H(+) + O-acetyl-L-serine zwitterion + hydrogen selenide in the intracellular. O3-Acetyl-L-serine acetate-lyase (adding hydrogen sulfide) (EC 2.5.1.47), encoded by MetaCyc_GHCF_728_MONOMER or MetaCyc_GHCF_824_MONOMER.
- H(+) + a 2(R)-hydroperoxy fatty acid <-> CO(2) + H2O + fatty aldehyde in the intracellular. MNXR63219_i, no gene assigned.
- H2O + fatty aldehyde + NAD(+) <-> 2 H(+) + NADH(2-) + a 2,3,4-saturated fatty acid in the intracellular. MNXR64144_i (EC 1.2.1.-), encoded by MetaCyc_GHCF_818_MONOMER.
- H(+) + NADH(2-) + a trans hexadecenoyl-[acp] <-> a palmitoyl-[acp] + NAD(+) in the intracellular. MNXR23954_i (EC 1.3.1.9), no gene assigned.
- H(+) + a palmitoyl-[acp] + malonyl-CoA <-> a 3-oxo-stearoyl-[acp] + CoA + CO(2) in the intracellular. MNXR63788_i (EC 2.3.1.41), encoded by MetaCyc_GHCF_1175_MONOMER or MetaCyc_GHCF_1581_MONOMER or MetaCyc_GHCF_1179_MONOMER.
- a palmitoyl-[acp] + a malonyl-[acp] <-> a 3-oxo-stearoyl-[acp] + CO(2) + holo-[acyl-carrier protein] in the intracellular. RXN3O-1803, encoded by MetaCyc_GHCF_1175_MONOMER or MetaCyc_GHCF_1581_MONOMER.
- H(+) + a 3-oxo-stearoyl-[acp] + NADPH <-> a (R)-3-hydroxystearoyl-[acp] + NADP(+) in the intracellular. MNXR23932_i (EC 1.1.1.100), encoded by MetaCyc_GHCF_1177_MONOMER.
- a trans-octadec-2-enoyl-[acp] + H2O <-> a (R)-3-hydroxystearoyl-[acp] in the intracellular. MNXR23933_i (EC 4.2.1.59), no gene assigned.
- H(+) + 2 Farnesyl diphosphate + NADPH <-> 2 diphosphate(3-) + squalene + NADP(+) in the intracellular. squalene synthase (EC 2.5.1.21), encoded by MetaCyc_GHCF_1211_MONOMER.
- H(+) + a cis,cis-delta17,29-3-oxo-C48:2-[acp] + NADPH <-> a cis,cis-delta17,29-3-hydroxyC48:2-[acp] + NADP(+) in the intracellular. MNXR64079_i (EC 1.1.1.100), encoded by MetaCyc_GHCF_1177_MONOMER.
- H(+) + a cis-delta9-3-oxo-C28:1-[acp] + NADPH <-> a cis-delta9-3-hydroxyC28:1-[acp] + NADP(+) in the intracellular. MNXR64035_i (EC 1.1.1.100), encoded by MetaCyc_GHCF_1177_MONOMER.
- H(+) + a cis-delta11-3-oxo-C30:1-[acp] + NADPH <-> a cis-delta11-3-hydroxyC30:1-[acp] + NADP(+) in the intracellular. MNXR64021_i (EC 1.1.1.100), encoded by MetaCyc_GHCF_1177_MONOMER.
- H(+) + NADPH + a 3-oxo-palmitoyl-[acp] <-> an (R)-3-hydroxypalmitoyl-[acp] + NADP(+) in the intracellular. MNXR23882_i (EC 1.1.1.100), encoded by MetaCyc_GHCF_1177_MONOMER.
- H2O + a trans hexadecenoyl-[acp] <-> an (R)-3-hydroxypalmitoyl-[acp] in the intracellular. MNXR20008_i (EC 4.2.1.59), no gene assigned.
- H(+) + a cis-delta21-3-oxo-C40:1-[acp] + NADPH <-> a cis-delta21-3-hydroxyC40:1-[acp] + NADP(+) in the intracellular. MNXR64043_i (EC 1.1.1.100), encoded by MetaCyc_GHCF_1177_MONOMER.
- H(+) + a cis-delta19-3-oxo-C38:1-[acp] + NADPH <-> a cis-delta19-3-hydroxyC38:1-[acp] + NADP(+) in the intracellular. MNXR64012_i (EC 1.1.1.100), encoded by MetaCyc_GHCF_1177_MONOMER.
- H(+) + a cis,cis-delta13,25-3-oxo-C44:2-[acp] + NADPH <-> a cis,cis-delta13,25-3-hydroxyC44:2-[acp] + NADP(+) in the intracellular. MNXR64031_i (EC 1.1.1.100), encoded by MetaCyc_GHCF_1177_MONOMER.
- H(+) + a 3-oxo-cis-vaccenoyl-[acp] + NADPH <-> a (R)-3-hydroxy-cis-vaccenoyl-[acp] + NADP(+) in the intracellular. MNXR23892_i (EC 1.1.1.100), encoded by MetaCyc_GHCF_1177_MONOMER.
- a (R)-3-hydroxy-cis-vaccenoyl-[acp] <-> a cis-vaccen-2-enoyl-[acp] + H2O in the intracellular. MNXR23893_i (EC 4.2.1.59), no gene assigned.
- H(+) + a 3-oxo-cis-Δ7-tetradecenoyl-[acp] + NADPH <-> a 3R-hydroxy cis Δ7-tetradecenoyl-[acp] + NADP(+) in the intracellular. MNXR20965_i (EC 1.1.1.100), encoded by MetaCyc_GHCF_1177_MONOMER.
- a 3R-hydroxy cis Δ7-tetradecenoyl-[acp] <-> a trans-Δ3-cis-Δ7-tetradecenoyl-[acp] + H2O in the intracellular. MNXR20966_i (EC 4.2.1.59), no gene assigned.
- H(+) + a cis,cis-delta11,29-3-oxo-C48:2-[acp] + NADPH <-> a cis,cis-delta11,29-3-hydroxy C48:2-[acp] + NADP(+) in the intracellular. MNXR64085_i (EC 1.1.1.100), encoded by MetaCyc_GHCF_1177_MONOMER.
- H(+) + a cis,cis-delta21,39-3-oxo-C58:2-[acp] + NADPH <-> a cis,cis-delta21,39-3-hydroxyC58:2-[acp] + NADP(+) in the intracellular. MNXR64074_i (EC 1.1.1.100), encoded by MetaCyc_GHCF_1177_MONOMER.
- H(+) + a cis,cis-delta7,19-3-oxo-C38:2-[acp] + NADPH <-> a cis,cis-delta7,19-3-hydroxyC38:2-[acp] + NADP(+) in the intracellular. MNXR64040_i (EC 1.1.1.100), encoded by MetaCyc_GHCF_1177_MONOMER.
- H(+) + a 3-oxo-pimelyl-[acp] methyl ester + NADPH <-> a 3R-hydroxypimelyl-[acp] methyl ester + NADP(+) in the intracellular. MNXR21510_i (EC 1.1.1.100), encoded by MetaCyc_GHCF_1177_MONOMER.
- a 3R-hydroxypimelyl-[acp] methyl ester <-> an enoylpimelyl-[acp] methyl ester + H2O in the intracellular. MNXR21511_i (EC 4.2.1.59), no gene assigned.
- H(+) + a cis,cis-delta19,31-3-oxo-C50:2-[acp] + NADPH <-> a cis,cis-delta19,31-3-hydroxyC50:2-[acp] + NADP(+) in the intracellular. MNXR64091_i (EC 1.1.1.100), encoded by MetaCyc_GHCF_1177_MONOMER.
- NADPH + a 3-oxo-behenoyl-[acp] <-> NADP(+) + a (R)-3-hydroxybehenoyl-[acp] in the intracellular. MNXR24442_i (EC 1.1.1.100), encoded by MetaCyc_GHCF_1177_MONOMER.
- H(+) + a cis,cis-delta5,23-3-oxo-C42:2-[acp] + NADPH <-> a cis,cis-delta5,23-3-hydroxyC42:2-[acp] + NADP(+) in the intracellular. MNXR64024_i (EC 1.1.1.100), encoded by MetaCyc_GHCF_1177_MONOMER.
- H(+) + a cis,cis-delta15,33-3-oxo-C52:2-[acp] + NADPH <-> a cis,cis-delta15,33-3-hydroxy C52:2-[acp] + NADP(+) in the intracellular. MNXR64017_i (EC 1.1.1.100), encoded by MetaCyc_GHCF_1177_MONOMER.
- H(+) + a cis-delta5-3-oxo-C24:1-[acp] + NADPH <-> a cis-delta5-3-hydroxyC24:1-[acp] + NADP(+) in the intracellular. MNXR64080_i (EC 1.1.1.100), encoded by MetaCyc_GHCF_1177_MONOMER.
- H(+) + a cis,cis-delta7,25-3-oxo-C44:2-[acp] + NADPH <-> a cis,cis-delta7,25-3-hydroxyC44:2-[acp] + NADP(+) in the intracellular. MNXR64056_i (EC 1.1.1.100), encoded by MetaCyc_GHCF_1177_MONOMER.
- H(+) + NADPH + a 3-oxo-docosapentaenoyl [acp] <-> NADP(+) + 3R-hydroxy-docosapentaenoyl [acp] in the intracellular. MNXR62742_i (EC 1.1.1.100), encoded by MetaCyc_GHCF_1177_MONOMER.
- H(+) + a 3-oxo-cis-Δ9-hexadecenoyl-[acp] + NADPH <-> a 3R-hydroxy cis Δ9-hexadecenoyl-[acp] + NADP(+) in the intracellular. MNXR20969_i (EC 1.1.1.100), encoded by MetaCyc_GHCF_1177_MONOMER.
- a 3R-hydroxy cis Δ9-hexadecenoyl-[acp] <-> a trans-Δ3-cis-Δ9-hexadecenoyl-[acp] + H2O in the intracellular. MNXR20970_i (EC 4.2.1.59), no gene assigned.
- H(+) + NADPH + a 3-oxo-hexanoyl-[acp] <-> an (R)-3-hydroxyhexanoyl-[acp] + NADP(+) in the intracellular. MNXR23864_i (EC 1.1.1.100), encoded by MetaCyc_GHCF_1177_MONOMER.
- H2O + a trans hex-2-enoyl-[acp] <-> an (R)-3-hydroxyhexanoyl-[acp] in the intracellular. MNXR23865_i (EC 4.2.1.59), no gene assigned.
- H(+) + a cis-delta17-3-oxo-C36:1-[acp] + NADPH <-> a cis-delta17-3-hydroxyC36:1-[acp] + NADP(+) in the intracellular. MNXR64086_i (EC 1.1.1.100), encoded by MetaCyc_GHCF_1177_MONOMER.
- H(+) + NADPH + 3-oxo-eicosatrienoyl-CoA <-> NADP(+) + 3-hydroxy-eicosatrienoyl-CoA in the intracellular. MNXR62733_i (EC 1.1.1.100), encoded by MetaCyc_GHCF_1177_MONOMER.
- H(+) + NADPH + an acetoacetyl-[acp] <-> NADP(+) + a (R)-3-hydroxybutanoyl-[acp] in the intracellular. MNXR23861_i (EC 1.1.1.100), encoded by MetaCyc_GHCF_1177_MONOMER.
- H2O + a crotonyl-[acp] <-> a (R)-3-hydroxybutanoyl-[acp] in the intracellular. MNXR20006_i (EC 4.2.1.59), no gene assigned.
- H(+) + a cis,cis-delta11,23-3-oxo-C42:2-[acp] + NADPH <-> a cis,cis-delta11,23-3-hydroxyC42:2-[acp] + NADP(+) in the intracellular. MNXR64075_i (EC 1.1.1.100), encoded by MetaCyc_GHCF_1177_MONOMER.
- H(+) + NADPH + a 3-oxo-dodecanoyl-[acp] <-> a (R)-3-hydroxydodecanoyl-[acp] + NADP(+) in the intracellular. MNXR23874_i (EC 1.1.1.100), encoded by MetaCyc_GHCF_1177_MONOMER.
- H2O + a trans dodec-2-enoyl-[acp] <-> a (R)-3-hydroxydodecanoyl-[acp] in the intracellular. MNXR23875_i (EC 4.2.1.59), no gene assigned.
- H(+) + a cis,cis-delta5,17-3-oxo-C36:2-[acp] + NADPH <-> a cis,cis-delta5,17-3-hydroxyC36:2[acp] + NADP(+) in the intracellular. MNXR64058_i (EC 1.1.1.100), encoded by MetaCyc_GHCF_1177_MONOMER.
- H(+) + a cis,cis-delta17,35-3-oxo-C54:2-[acp] + NADPH <-> a cis,cis-delta17,35-3-hydroxyC54:2-[acp] + NADP(+) in the intracellular. MNXR64025_i (EC 1.1.1.100), encoded by MetaCyc_GHCF_1177_MONOMER.
- H(+) + NADPH + a 3-oxo-decanoyl-[acp] <-> NADP(+) + an (R)-3-hydroxydecanoyl-[acp] in the intracellular. MNXR23871_i (EC 1.1.1.100), encoded by MetaCyc_GHCF_1177_MONOMER.
- H2O + a trans-Δ2-decenoyl-[acp] <-> an (R)-3-hydroxydecanoyl-[acp] in the intracellular. MNXR20342_i (EC 4.2.1.59), no gene assigned.
- H(+) + a cis,cis-delta9,21-3-oxo-C40:2-[acp] + NADPH <-> a cis,cis-delta9,21-3-hydroxyC40:2-[acp] + NADP(+) in the intracellular. MNXR64037_i (EC 1.1.1.100), encoded by MetaCyc_GHCF_1177_MONOMER.
- H(+) + NADPH + a 3-oxo-octanoyl-[acp] <-> a (R)-3-hydroxyoctanoyl-[acp] + NADP(+) in the intracellular. MNXR23868_i (EC 1.1.1.100), encoded by MetaCyc_GHCF_1177_MONOMER.
- H2O + a trans oct-2-enoyl-[acp] <-> a (R)-3-hydroxyoctanoyl-[acp] in the intracellular. MNXR20007_i (EC 4.2.1.59), no gene assigned.
- H(+) + a cis,cis-delta13,31-3-oxo-C50:2-[acp] + NADPH <-> a cis,cis-delta13,31-3-hydroxy C50:2-[acp] + NADP(+) in the intracellular. MNXR64011_i (EC 1.1.1.100), encoded by MetaCyc_GHCF_1177_MONOMER.
- H(+) + a 3-oxo-cis-Δ5-dodecenoyl-[acp] + NADPH <-> a 3R-hydroxy cis Δ5-dodecenoyl-[acp] + NADP(+) in the intracellular. MNXR24130_i (EC 1.1.1.100), encoded by MetaCyc_GHCF_1177_MONOMER.
- a trans-Δ3-cis-Δ5-dodecenoyl-[acp] + H2O <-> a 3R-hydroxy cis Δ5-dodecenoyl-[acp] in the intracellular. MNXR24131_i (EC 4.2.1.59), no gene assigned.
- H(+) + NADPH + a 3-oxo-myristoyl-[acp] <-> NADP(+) + an (3R)-3-hydroxymyristoyl-[acp] in the intracellular. MNXR23878_i (EC 1.1.1.100), encoded by MetaCyc_GHCF_1177_MONOMER.
- H(+) + UDP-2,3-bis(3-hydroxytetradecanoyl)-D-glucosamine(2-) + holo-[acyl-carrier protein] <-> UDP-3-O-[(3R)-3-hydroxytetradecanoyl]-D-glucosamine(1-) + an (3R)-3-hydroxymyristoyl-[acp] in the intracellular. MNXR38093_i (EC 2.3.1.191), encoded by MetaCyc_GHCF_1192_MONOMER.
- H2O + a trans tetradec-2-enoyl-[acp] <-> an (3R)-3-hydroxymyristoyl-[acp] in the intracellular. MNXR23879_i (EC 4.2.1.59), encoded by MetaCyc_GHCF_1191_MONOMER.
- H(+) + a cis-delta7-3-oxo-C26:1-[acp] + NADPH <-> a cis-delta7-3-hydroxyC26:1-[acp] + NADP(+) in the intracellular. MNXR64052_i (EC 1.1.1.100), encoded by MetaCyc_GHCF_1177_MONOMER.
- H(+) + a cis,cis-delta9,27-3-oxo-C46:2-[acp] + NADPH <-> a cis,cis-delta9,27-3-hydroxyC46:2-[acp] + NADP(+) in the intracellular. MNXR64073_i (EC 1.1.1.100), encoded by MetaCyc_GHCF_1177_MONOMER.
- H(+) + a cis,cis-delta15,27-3-oxo-C46:2-[acp] + NADPH <-> a cis,cis-delta15,27-3-hydroxyC46:2-[acp] + NADP(+) in the intracellular. MNXR64065_i (EC 1.1.1.100), encoded by MetaCyc_GHCF_1177_MONOMER.
- H(+) + a cis,cis-delta19,37-3-oxo-C56:2-[acp] + NADPH <-> a cis,cis-delta19,37-3-hydroxy-C56:2-[acp] + NADP(+) in the intracellular. MNXR64059_i (EC 1.1.1.100), encoded by MetaCyc_GHCF_1177_MONOMER.
- H(+) + a cis-delta15-3-oxo-C34:1-[acp] + NADPH <-> a cis-delta15-3-hydroxyC34:1-[acp] + NADP(+) in the intracellular. MNXR64051_i (EC 1.1.1.100), encoded by MetaCyc_GHCF_1177_MONOMER.
- H(+) + a cis-delta13-3-oxo-C32:1-[acp] + NADPH <-> a cis-delta13-3-hydroxyC32:1-[acp] + NADP(+) in the intracellular. MNXR64039_i (EC 1.1.1.100), encoded by MetaCyc_GHCF_1177_MONOMER.
- H(+) + a 3-oxo-petroslinoyl-[acp] + NADPH <-> a (R)-3-hydroxypetroselinoyl-[acp] + NADP(+) in the intracellular. MNXR23888_i (EC 1.1.1.100), encoded by MetaCyc_GHCF_1177_MONOMER.
- H(+) + NADPH + a 3-oxoacyl-[acp] <-> NADP(+) + a (3R)-3-hydroxyacyl-[acyl-carrier protein] in the intracellular. MNXR19616_i (EC 1.1.1.100), encoded by MetaCyc_GHCF_1177_MONOMER.
- H2O + a trans-2-enoyl-[acyl-carrier protein] <-> a (3R)-3-hydroxyacyl-[acyl-carrier protein] in the intracellular. MNXR19611_i (EC 4.2.1.59), no gene assigned.
- H(+) + a 3-oxo-glutaryl-[acp] methyl ester + NADPH <-> a 3R-hydroxyglutaryl-[acp] methyl ester + NADP(+) in the intracellular. MNXR21506_i (EC 1.1.1.100), no gene assigned.
- a 3R-hydroxyglutaryl-[acp] methyl ester <-> an enoylglutaryl-[acp] methyl ester + H2O in the intracellular. MNXR21507_i (EC 4.2.1.59), no gene assigned.
- H(+) + NADPH + 3-oxo-docosapentaenoyl-CoA <-> NADP(+) + 3-hydroxy-docosapentaenoyl-CoA in the intracellular. MNXR62989_i (EC 1.1.1.100), encoded by MetaCyc_GHCF_1177_MONOMER.
- H(+) + NADPH + precorrin-6A <-> NADP(+) + precorrin-6B in the intracellular. MNXR32099_i (EC 1.3.1.54), no gene assigned.
- H(+) + a trans-Δ3-cis-Δ5-dodecenoyl-[acp] + NADPH <-> a cis-Δ5-dodecenoyl-[acp] + NADP(+) in the intracellular. MNXR24132_i (EC 1.3.1.10), no gene assigned.
- a 3-oxo-cis-Δ7-tetradecenoyl-[acp] + CO(2) + holo-[acyl-carrier protein] <-> a cis-Δ5-dodecenoyl-[acp] + a malonyl-[acp] in the intracellular. MNXR37315_i (EC 2.3.1.41), encoded by MetaCyc_GHCF_1175_MONOMER or MetaCyc_GHCF_1581_MONOMER or MetaCyc_GHCF_1179_MONOMER.
- a cis-delta15-C34:1-[acp] + a malonyl-[acp] <-> a cis-delta17-3-oxo-C36:1-[acp] + CO(2) + holo-[acyl-carrier protein] in the intracellular. MNXR64084_i (EC 2.3.1.41), encoded by MetaCyc_GHCF_1179_MONOMER.
- (KDO)2-(palmitoleoyl-myristoyl)-lipid A + holo-[acyl-carrier protein] <-> a myristoyl-[acp] + (KDO)2-(palmitoleoyl)-lipid IVA in the intracellular. MNXR37202_i (EC 2.3.1.-), no gene assigned.
- H(+) + NADH(2-) + a trans tetradec-2-enoyl-[acp] <-> a myristoyl-[acp] + NAD(+) in the intracellular. MNXR23953_i (EC 1.3.1.9), no gene assigned.
- holo-[acyl-carrier protein] + Kdo2-lipid A(6-) <-> (KDO)2-(lauroyl)-lipid IVA + a myristoyl-[acp] in the intracellular. MNXR37201_i (EC 2.3.1.-), encoded by MetaCyc_GHCF_1779_MONOMER.
- H(+) + a myristoyl-[acp] + malonyl-CoA <-> CoA + CO(2) + a 3-oxo-palmitoyl-[acp] in the intracellular. MNXR63797_i (EC 2.3.1.41), encoded by MetaCyc_GHCF_1175_MONOMER or MetaCyc_GHCF_1581_MONOMER or MetaCyc_GHCF_1179_MONOMER.
- CO(2) + a 3-oxo-palmitoyl-[acp] + holo-[acyl-carrier protein] <-> a myristoyl-[acp] + a malonyl-[acp] in the intracellular. MNXR37885_i (EC 2.3.1.41), encoded by MetaCyc_GHCF_1179_MONOMER.
- a cis-delta17-C36:1-[acp] + a malonyl-[acp] <-> a cis-delta19-3-oxo-C38:1-[acp] + CO(2) + holo-[acyl-carrier protein] in the intracellular. MNXR64009_i (EC 2.3.1.41), encoded by MetaCyc_GHCF_1179_MONOMER.
- H(+) + a pimelyl-[acp] + L-alanine zwitterion <-> 8-amino-7-oxononanoic acid zwitterion + CO(2) + holo-[acyl-carrier protein] in the intracellular. MNXR37414_i (EC 2.3.1.47), encoded by MetaCyc_GHCF_590_MONOMER.
- a cis-delta11-3-oxo-C30:1-[acp] + CO(2) + holo-[acyl-carrier protein] <-> a cis-delta9-C28:1-[acp] + a malonyl-[acp] in the intracellular. MNXR64020_i (EC 2.3.1.41), encoded by MetaCyc_GHCF_1179_MONOMER.
- a cis-delta5-C24:1-[acp] + a malonyl-[acp] <-> a cis-delta7-3-oxo-C26:1-[acp] + CO(2) + holo-[acyl-carrier protein] in the intracellular. MNXR64045_i (EC 2.3.1.41), encoded by MetaCyc_GHCF_1179_MONOMER.
- a cis-delta11-C30:1-[acp] + a malonyl-[acp] <-> a cis-delta13-3-oxo-C32:1-[acp] + CO(2) + holo-[acyl-carrier protein] in the intracellular. MNXR64034_i (EC 2.3.1.41), encoded by MetaCyc_GHCF_1179_MONOMER.
- a cis-delta13-C32:1-[acp] + a malonyl-[acp] <-> a cis-delta15-3-oxo-C34:1-[acp] + CO(2) + holo-[acyl-carrier protein] in the intracellular. MNXR64047_i (EC 2.3.1.41), encoded by MetaCyc_GHCF_1179_MONOMER.
- a cis-docos-3-enoyl-[acp] + a malonyl-[acp] <-> a cis-delta5-3-oxo-C24:1-[acp] + CO(2) + holo-[acyl-carrier protein] in the intracellular. MNXR64038_i (EC 2.3.1.41), encoded by MetaCyc_GHCF_1179_MONOMER.
- CO(2) + a 3-oxoacyl-[acp] + holo-[acyl-carrier protein] <-> a 2,3,4-saturated fatty acyl-[acp] + a malonyl-[acp] in the intracellular. MNXR36837_i (EC 2.3.1.41), encoded by MetaCyc_GHCF_1179_MONOMER.
- H(+) + NADH(2-) + a trans-2-enoyl-[acyl-carrier protein] <-> a 2,3,4-saturated fatty acyl-[acp] + NAD(+) in the intracellular. MNXR20330_i (EC 1.3.1.9), no gene assigned.
- H(+) + a trans-2-enoyl-[acyl-carrier protein] + NADPH <-> NADP(+) + a 2,3,4-saturated fatty acyl-[acp] in the intracellular. MNXR20331_i (EC 1.3.1.10), no gene assigned.
- H(+) + NADH(2-) + a trans dodec-2-enoyl-[acp] <-> a dodecanoyl-[acp] + NAD(+) in the intracellular. MNXR23952_i (EC 1.3.1.9), no gene assigned.
- CO(2) + a 3-oxo-myristoyl-[acp] + holo-[acyl-carrier protein] <-> a dodecanoyl-[acp] + a malonyl-[acp] in the intracellular. MNXR37884_i (EC 2.3.1.41), no gene assigned.
- CO(2) + a 3-oxo-octanoyl-[acp] + holo-[acyl-carrier protein] <-> a malonyl-[acp] + a hexanoyl-[acp] in the intracellular. MNXR37881_i (EC 2.3.1.41), no gene assigned.
- CoA + CO(2) + a 3-oxo-behenoyl-[acp] <-> icosanoyl-CoA(4-) + a malonyl-[acp] in the intracellular. MNXR24531_i (EC 2.3.1.41), encoded by MetaCyc_GHCF_1175_MONOMER or MetaCyc_GHCF_1581_MONOMER or MetaCyc_GHCF_1179_MONOMER.
- CO(2) + a 3-oxoacyl-[acp] + holo-[acyl-carrier protein] <-> a malonyl-[acp] + acyl-[acyl-carrier protein] in the intracellular. MNXR61508_i (EC 2.3.1.41), encoded by MetaCyc_GHCF_1175_MONOMER or MetaCyc_GHCF_1581_MONOMER or MetaCyc_GHCF_1179_MONOMER.
- CO(2) + an acetoacetyl-[acp] + holo-[acyl-carrier protein] <-> acetyl-[acyl-carrier protein] + a malonyl-[acp] in the intracellular. MNXR47463_i (EC 2.3.1.41), encoded by MetaCyc_GHCF_1581_MONOMER.
- CO(2) + a 3-oxo-dodecanoyl-[acp] + holo-[acyl-carrier protein] <-> a decanoyl-[acp] + a malonyl-[acp] in the intracellular. MNXR37883_i (EC 2.3.1.41), encoded by MetaCyc_GHCF_1175_MONOMER or MetaCyc_GHCF_1581_MONOMER.
- H(+) + NADH(2-) + a trans-Δ2-decenoyl-[acp] <-> a decanoyl-[acp] + NAD(+) in the intracellular. MNXR23951_i (EC 1.3.1.9), no gene assigned.
- H(+) + a decanoyl-[acp] + malonyl-CoA <-> CoA + CO(2) + a 3-oxo-dodecanoyl-[acp] in the intracellular. MNXR63795_i (EC 2.3.1.41), encoded by MetaCyc_GHCF_1175_MONOMER or MetaCyc_GHCF_1581_MONOMER or MetaCyc_GHCF_1179_MONOMER.
- glycine + a [glycine-cleavage complex H protein] N6-lipoyl-L-lysine <-> a [glycine-cleavage complex H protein] N6-aminomethyldihydrolipoyl-L-lysine + CO(2) in the intracellular. MNXR20389_i (EC 1.4.4.2), no gene assigned.